Phosphatidylcholine Biosynthesis PC(22:5(7Z,10Z,13Z,16Z,19Z)/22:5(7Z,10Z,13Z,16Z,19Z)) (SMP0080856, PW081872)

Organism: Bos taurus
Category: Metabolite Pathway / Metabolic
Propagated by homology from SMP0014965

Summary
Phosphatidylcholines (PC) are a class of phospholipids that incorporate a phosphocholine headgroup into a diacylglycerol backbone. They are the most abundant phospholipid in eukaryotic cell membranes and has both structural and signalling roles. In eukaryotes, there exist two phosphatidylcholine biosynthesis pathways: the Kennedy pathway and the methylation pathway. The Kennedy pathway begins with the direct phosphorylation of free choline into phosphocholine followed by conversion into CDP-choline and subsequently phosphatidylcholine. It is the major synthesis route in animals. The methylation pathway involves the 3 successive methylations of phosphatidylethanolamine to form phosphatidylcholine. The first reaction of the Kennedy pathway involves the cytosol-localized enzyme choline/ethanolamine kinase catalyzing the conversion of choline into phosphocholine. Second, choline-phosphate cytidylyltransferase, localized to the endoplasmic reticulum membrane, catalyzes the conversion of phosphocholine to CDP-choline. Last, choline/ethanolaminephosphotransferase catalyzes phosphatidylcholine biosynthesis from CDP-choline. It requires either magnesium or manganese ions as cofactors. A parallel Kennedy pathway forms phosphatidylethanolamine from ethanolamine - the only difference being a different enzyme, ethanolamine-phosphate cytidylyltransferase, catalyzing the second step. Phosphatidylethanolamine is also synthesized from phosphatidylserine in the mitochondrial membrane by phosphatidylserine decarboxylase. Phosphatidylethanolamine funnels into the methylation pathway in which phosphatidylethanolamine N-methyltransferase (PEMT) then catalyzes three sequential N-methylation steps to convert phosphatidylethanolamine to phosphatidylcholine. PEMT uses S-adenosyl-L-methionine as a methyl donor.

Proteins
Phosphatidylethanolamine N-methyltransferase (PEMT, Q7YRH6); Phosphatidylserine decarboxylase proenzyme, mitochondrial (PISD, Q58DH2); Ethanolamine-phosphate cytidylyltransferase (PCYT2, Q5EA75); Choline kinase alpha (CHKA, F1MI39); Ethanolaminephosphotransferase 1 (SELENOI, Q17QM4)

Metabolites
Adenosine diphosphate; Adenosine triphosphate; CDP-Choline; CDP-Ethanolamine; Carbon dioxide; Choline; Cytidine monophosphate; Cytidine triphosphate; DG(22:5(7Z,10Z,13Z,16Z,19Z)/22:5(7Z,10Z,13Z,16Z,19Z)/0:0); Ethanolamine; Hydrogen Ion; O-Phosphoethanolamine; PC(22:5(7Z,10Z,13Z,16Z,19Z)/22:5(7Z,10Z,13Z,16Z,19Z)); PE(22:5(7Z,10Z,13Z,16Z,19Z)/22:5(7Z,10Z,13Z,16Z,19Z)); PE-NMe(22:5(7Z,10Z,13Z,16Z,19Z)/22:5(7Z,10Z,13Z,16Z,19Z)); PE-NMe2(22:5(7Z,10Z,13Z,16Z,19Z)/22:5(7Z,10Z,13Z,16Z,19Z)); PS(22:5(7Z,10Z,13Z,16Z,19Z)/22:5(7Z,10Z,13Z,16Z,19Z)); Phosphorylcholine; Pyrophosphate; S-Adenosylhomocysteine; S-Adenosylmethionine

Steps
1. Ethanolamine + Adenosine triphosphate => Adenosine diphosphate + Hydrogen Ion + O-Phosphoethanolamine; catalysed by Choline kinase alpha (CHKA); EC 2.7.1.82
2. Cytidine triphosphate + O-Phosphoethanolamine => CDP-Ethanolamine + Pyrophosphate; catalysed by Ethanolamine-phosphate cytidylyltransferase (PCYT2); EC 2.7.7.14
3. CDP-Ethanolamine + DG(22:5(7Z,10Z,13Z,16Z,19Z)/22:5(7Z,10Z,13Z,16Z,19Z)/0:0) => Cytidine monophosphate + PE(22:5(7Z,10Z,13Z,16Z,19Z)/22:5(7Z,10Z,13Z,16Z,19Z)); catalysed by Ethanolaminephosphotransferase 1 (SELENOI)
4. Transport: PE(22:5(7Z,10Z,13Z,16Z,19Z)/22:5(7Z,10Z,13Z,16Z,19Z)) [Mitochondrial Inner Membrane] => PE(22:5(7Z,10Z,13Z,16Z,19Z)/22:5(7Z,10Z,13Z,16Z,19Z)) [Mitochondrial membrane]
5. Transport: PE(22:5(7Z,10Z,13Z,16Z,19Z)/22:5(7Z,10Z,13Z,16Z,19Z)) [Endoplasmic Reticulum Membrane] => PE(22:5(7Z,10Z,13Z,16Z,19Z)/22:5(7Z,10Z,13Z,16Z,19Z)) [Mitochondrial membrane]
6. PE(22:5(7Z,10Z,13Z,16Z,19Z)/22:5(7Z,10Z,13Z,16Z,19Z)) + S-Adenosylmethionine => S-Adenosylhomocysteine + PE-NMe(22:5(7Z,10Z,13Z,16Z,19Z)/22:5(7Z,10Z,13Z,16Z,19Z)); catalysed by Phosphatidylethanolamine N-methyltransferase (PEMT)
7. PE-NMe(22:5(7Z,10Z,13Z,16Z,19Z)/22:5(7Z,10Z,13Z,16Z,19Z)) + S-Adenosylmethionine => S-Adenosylhomocysteine + PE-NMe2(22:5(7Z,10Z,13Z,16Z,19Z)/22:5(7Z,10Z,13Z,16Z,19Z)); catalysed by Phosphatidylethanolamine N-methyltransferase (PEMT); EC 2.1.1.71
8. PE-NMe2(22:5(7Z,10Z,13Z,16Z,19Z)/22:5(7Z,10Z,13Z,16Z,19Z)) + S-Adenosylmethionine => PC(22:5(7Z,10Z,13Z,16Z,19Z)/22:5(7Z,10Z,13Z,16Z,19Z)) + S-Adenosylhomocysteine; catalysed by Phosphatidylethanolamine N-methyltransferase (PEMT); EC 2.1.1.71
9. Transport: PC(22:5(7Z,10Z,13Z,16Z,19Z)/22:5(7Z,10Z,13Z,16Z,19Z)) [Endoplasmic Reticulum Membrane] => PC(22:5(7Z,10Z,13Z,16Z,19Z)/22:5(7Z,10Z,13Z,16Z,19Z)) [Mitochondrial membrane]
10. Choline + Adenosine triphosphate => Adenosine diphosphate + Phosphorylcholine; catalysed by Choline kinase alpha (CHKA)
11. Cytidine triphosphate + Phosphorylcholine => CDP-Choline + Pyrophosphate; catalysed by Ethanolamine-phosphate cytidylyltransferase (PCYT2); EC 2.7.7.15
12. DG(22:5(7Z,10Z,13Z,16Z,19Z)/22:5(7Z,10Z,13Z,16Z,19Z)/0:0) + CDP-Choline => Cytidine monophosphate + PC(22:5(7Z,10Z,13Z,16Z,19Z)/22:5(7Z,10Z,13Z,16Z,19Z)) + Hydrogen Ion; catalysed by Ethanolaminephosphotransferase 1 (SELENOI)
13. PS(22:5(7Z,10Z,13Z,16Z,19Z)/22:5(7Z,10Z,13Z,16Z,19Z)) => Carbon dioxide + PE(22:5(7Z,10Z,13Z,16Z,19Z)/22:5(7Z,10Z,13Z,16Z,19Z)); catalysed by Phosphatidylserine decarboxylase proenzyme, mitochondrial (PISD)

References
PMID 16305752, PMID 19393038, PMID 6859873